Metabolic pathways - Drosophila virilis (part 1 of 9)
KEGG pathway dvi01100
Organism: Drosophila virilis (Eukaryotes > Animals > Insects > Diptera)
The steps and any description are KEGG's general ones. This genome's genes are matched to them by orthology.
Class: Pathway map

Fatty acid biosynthesis, elongation (module M00083, complete in this genome):
Step 1: Acetyl-[acyl-carrier protein] + Malonyl-[acyl-carrier protein] <=> Acetoacetyl-[acp]. Acetyl-[acyl-carrier protein] + Malonyl-[acyl-carrier protein] <=> Acetoacetyl-[acp] + CO2 + Acyl-carrier protein (R04355, EC 2.3.1.179, 2.3.1.85). Catalysed by fatty acid synthase, animal type: FASN1 (6628103), FASN2 (6628141), FASN3 (6630926); 3-oxoacyl-[acyl-carrier-protein] synthase II: 6632543.
Step 2: Acetoacetyl-[acp] <=> (3R)-3-Hydroxybutanoyl-[acyl-carrier protein]. (3R)-3-Hydroxybutanoyl-[acyl-carrier protein] + NADP+ <=> Acetoacetyl-[acp] + NADPH + H+ (R04533, EC 2.3.1.85). Catalysed by fatty acid synthase, animal type: FASN1, FASN2, FASN3.
Step 3: (3R)-3-Hydroxybutanoyl-[acyl-carrier protein] <=> But-2-enoyl-[acyl-carrier protein]. (3R)-3-Hydroxybutanoyl-[acyl-carrier protein] <=> But-2-enoyl-[acyl-carrier protein] + H2O (R04428, EC 2.3.1.85). Catalysed by fatty acid synthase, animal type: FASN1, FASN2, FASN3.
Step 4: But-2-enoyl-[acyl-carrier protein] <=> Butyryl-[acp]. Butyryl-[acp] + NADP+ <=> But-2-enoyl-[acyl-carrier protein] + NADPH + H+ (R04430, EC 2.3.1.85, 1.3.1.-). Catalysed by fatty acid synthase, animal type: FASN1, FASN2, FASN3; mitochondrial enoyl-[acyl-carrier protein] reductase / trans-2-enoyl-CoA reductase: 6625145.
Step 5: Butyryl-[acp] + Malonyl-[acyl-carrier protein] <=> 3-Oxohexanoyl-[acp]. Butyryl-[acp] + Malonyl-[acyl-carrier protein] <=> 3-Oxohexanoyl-[acp] + CO2 + Acyl-carrier protein (R04952, EC 2.3.1.179, 2.3.1.85). Catalysed by fatty acid synthase, animal type: FASN1, FASN2, FASN3; 3-oxoacyl-[acyl-carrier-protein] synthase II: 6632543.
Step 6: 3-Oxohexanoyl-[acp] <=> (3R)-3-Hydroxyhexanoyl-[acyl-carrier protein]. (3R)-3-Hydroxyhexanoyl-[acyl-carrier protein] + NADP+ <=> 3-Oxohexanoyl-[acp] + NADPH + H+ (R04953, EC 2.3.1.85). Catalysed by fatty acid synthase, animal type: FASN1, FASN2, FASN3.
Step 7: (3R)-3-Hydroxyhexanoyl-[acyl-carrier protein] <=> trans-Hex-2-enoyl-[acp]. (3R)-3-Hydroxyhexanoyl-[acyl-carrier protein] <=> trans-Hex-2-enoyl-[acp] + H2O (R04954, EC 2.3.1.85). Catalysed by fatty acid synthase, animal type: FASN1, FASN2, FASN3.
Step 8: trans-Hex-2-enoyl-[acp] <=> Hexanoyl-[acp]. Hexanoyl-[acp] + NADP+ <=> trans-Hex-2-enoyl-[acp] + NADPH + H+ (R04956, EC 2.3.1.85, 1.3.1.-). Catalysed by fatty acid synthase, animal type: FASN1, FASN2, FASN3; mitochondrial enoyl-[acyl-carrier protein] reductase / trans-2-enoyl-CoA reductase: 6625145.
Step 9: Hexanoyl-[acp] + Malonyl-[acyl-carrier protein] <=> 3-Oxooctanoyl-[acp]. Hexanoyl-[acp] + Malonyl-[acyl-carrier protein] <=> 3-Oxooctanoyl-[acp] + CO2 + Acyl-carrier protein (R04957, EC 2.3.1.179, 2.3.1.85). Catalysed by fatty acid synthase, animal type: FASN1, FASN2, FASN3; 3-oxoacyl-[acyl-carrier-protein] synthase II: 6632543.
Step 10: 3-Oxooctanoyl-[acp] <=> (3R)-3-Hydroxyoctanoyl-[acyl-carrier protein]. (3R)-3-Hydroxyoctanoyl-[acyl-carrier protein] + NADP+ <=> 3-Oxooctanoyl-[acp] + NADPH + H+ (R04536, EC 2.3.1.85). Catalysed by fatty acid synthase, animal type: FASN1, FASN2, FASN3.
Step 11: (3R)-3-Hydroxyoctanoyl-[acyl-carrier protein] <=> trans-Oct-2-enoyl-[acp]. (3R)-3-Hydroxyoctanoyl-[acyl-carrier protein] <=> trans-Oct-2-enoyl-[acp] + H2O (R04537, EC 2.3.1.85). Catalysed by fatty acid synthase, animal type: FASN1, FASN2, FASN3.
Step 12: trans-Oct-2-enoyl-[acp] <=> Octanoyl-[acp]. Octanoyl-[acp] + NADP+ <=> trans-Oct-2-enoyl-[acp] + NADPH + H+ (R04959, EC 2.3.1.85, 1.3.1.-). Catalysed by fatty acid synthase, animal type: FASN1, FASN2, FASN3; mitochondrial enoyl-[acyl-carrier protein] reductase / trans-2-enoyl-CoA reductase: 6625145.
Step 13: Octanoyl-[acp] + Malonyl-[acyl-carrier protein] <=> 3-Oxodecanoyl-[acp]. Octanoyl-[acp] + Malonyl-[acyl-carrier protein] <=> 3-Oxodecanoyl-[acp] + CO2 + Acyl-carrier protein (R04960, EC 2.3.1.179, 2.3.1.85). Catalysed by fatty acid synthase, animal type: FASN1, FASN2, FASN3; 3-oxoacyl-[acyl-carrier-protein] synthase II: 6632543.
Step 14: 3-Oxodecanoyl-[acp] <=> (3R)-3-Hydroxydecanoyl-[acyl-carrier protein]. (3R)-3-Hydroxydecanoyl-[acyl-carrier protein] + NADP+ <=> 3-Oxodecanoyl-[acp] + NADPH (R04534, EC 2.3.1.85). Catalysed by fatty acid synthase, animal type: FASN1, FASN2, FASN3.
Step 15: (3R)-3-Hydroxydecanoyl-[acyl-carrier protein] <=> trans-Dec-2-enoyl-[acp]. (3R)-3-Hydroxydecanoyl-[acyl-carrier protein] <=> trans-Dec-2-enoyl-[acp] + H2O (R04535, EC 2.3.1.85). Catalysed by fatty acid synthase, animal type: FASN1, FASN2, FASN3.
Step 16: trans-Dec-2-enoyl-[acp] <=> Decanoyl-[acp]. Decanoyl-[acp] + NADP+ <=> trans-Dec-2-enoyl-[acp] + NADPH + H+ (R04962, EC 2.3.1.85, 1.3.1.-). Catalysed by fatty acid synthase, animal type: FASN1, FASN2, FASN3; mitochondrial enoyl-[acyl-carrier protein] reductase / trans-2-enoyl-CoA reductase: 6625145.
Step 17: Decanoyl-[acp] + Malonyl-[acyl-carrier protein] <=> 3-Oxododecanoyl-[acp]. Decanoyl-[acp] + Malonyl-[acyl-carrier protein] <=> 3-Oxododecanoyl-[acp] + CO2 + Acyl-carrier protein (R04963, EC 2.3.1.179, 2.3.1.85). Catalysed by fatty acid synthase, animal type: FASN1, FASN2, FASN3; 3-oxoacyl-[acyl-carrier-protein] synthase II: 6632543.
Step 18: 3-Oxododecanoyl-[acp] <=> (3R)-3-Hydroxydodecanoyl-[acyl-carrier protein]. (3R)-3-Hydroxydodecanoyl-[acyl-carrier protein] + NADP+ <=> 3-Oxododecanoyl-[acp] + NADPH + H+ (R04964, EC 2.3.1.85). Catalysed by fatty acid synthase, animal type: FASN1, FASN2, FASN3.
Step 19: (3R)-3-Hydroxydodecanoyl-[acyl-carrier protein] <=> trans-Dodec-2-enoyl-[acp]. (3R)-3-Hydroxydodecanoyl-[acyl-carrier protein] <=> trans-Dodec-2-enoyl-[acp] + H2O (R04965, EC 2.3.1.85). Catalysed by fatty acid synthase, animal type: FASN1, FASN2, FASN3.
Step 20: trans-Dodec-2-enoyl-[acp] <=> Dodecanoyl-[acyl-carrier protein]. Dodecanoyl-[acyl-carrier protein] + NADP+ <=> trans-Dodec-2-enoyl-[acp] + NADPH + H+ (R04725, EC 2.3.1.85, 1.3.1.-). Catalysed by fatty acid synthase, animal type: FASN1, FASN2, FASN3; mitochondrial enoyl-[acyl-carrier protein] reductase / trans-2-enoyl-CoA reductase: 6625145.
Step 21: Dodecanoyl-[acyl-carrier protein] + Malonyl-[acyl-carrier protein] <=> 3-Oxotetradecanoyl-[acp]. Dodecanoyl-[acyl-carrier protein] + Malonyl-[acyl-carrier protein] <=> 3-Oxotetradecanoyl-[acp] + CO2 + Acyl-carrier protein (R04726, EC 2.3.1.179, 2.3.1.85). Catalysed by fatty acid synthase, animal type: FASN1, FASN2, FASN3; 3-oxoacyl-[acyl-carrier-protein] synthase II: 6632543.
Step 22: 3-Oxotetradecanoyl-[acp] <=> (3R)-3-Hydroxytetradecanoyl-[acyl-carrier protein]. (3R)-3-Hydroxytetradecanoyl-[acyl-carrier protein] + NADP+ <=> 3-Oxotetradecanoyl-[acp] + NADPH + H+ (R04566, EC 2.3.1.85). Catalysed by fatty acid synthase, animal type: FASN1, FASN2, FASN3.
Step 23: (3R)-3-Hydroxytetradecanoyl-[acyl-carrier protein] <=> trans-Tetradec-2-enoyl-[acp]. (3R)-3-Hydroxytetradecanoyl-[acyl-carrier protein] <=> trans-Tetradec-2-enoyl-[acp] + H2O (R04568, EC 2.3.1.85). Catalysed by fatty acid synthase, animal type: FASN1, FASN2, FASN3.
Step 24: trans-Tetradec-2-enoyl-[acp] <=> Tetradecanoyl-[acp]. Tetradecanoyl-[acp] + NADP+ <=> trans-Tetradec-2-enoyl-[acp] + NADPH + H+ (R04967, EC 2.3.1.85, 1.3.1.-). Catalysed by fatty acid synthase, animal type: FASN1, FASN2, FASN3; mitochondrial enoyl-[acyl-carrier protein] reductase / trans-2-enoyl-CoA reductase: 6625145.
Step 25: Tetradecanoyl-[acp] + Malonyl-[acyl-carrier protein] <=> 3-Oxohexadecanoyl-[acp]. Tetradecanoyl-[acp] + Malonyl-[acyl-carrier protein] <=> 3-Oxohexadecanoyl-[acp] + CO2 + Acyl-carrier protein (R04968, EC 2.3.1.179, 2.3.1.85). Catalysed by fatty acid synthase, animal type: FASN1, FASN2, FASN3; 3-oxoacyl-[acyl-carrier-protein] synthase II: 6632543.
Step 26: 3-Oxohexadecanoyl-[acp] <=> (3R)-3-Hydroxypalmitoyl-[acyl-carrier protein]. (3R)-3-Hydroxypalmitoyl-[acyl-carrier protein] + NADP+ <=> 3-Oxohexadecanoyl-[acp] + NADPH + H+ (R04543, EC 2.3.1.85). Catalysed by fatty acid synthase, animal type: FASN1, FASN2, FASN3.
Step 27: (3R)-3-Hydroxypalmitoyl-[acyl-carrier protein] <=> trans-Hexadec-2-enoyl-[acp]. (3R)-3-Hydroxypalmitoyl-[acyl-carrier protein] <=> trans-Hexadec-2-enoyl-[acp] + H2O (R04544, EC 2.3.1.85). Catalysed by fatty acid synthase, animal type: FASN1, FASN2, FASN3.
Step 28: trans-Hexadec-2-enoyl-[acp] <=> Hexadecanoyl-[acp]. Hexadecanoyl-[acp] + NADP+ <=> trans-Hexadec-2-enoyl-[acp] + NADPH + H+ (R04970, EC 2.3.1.85, 1.3.1.-). Catalysed by fatty acid synthase, animal type: FASN1, FASN2, FASN3; mitochondrial enoyl-[acyl-carrier protein] reductase / trans-2-enoyl-CoA reductase: 6625145.

beta-Oxidation (module M00087, complete in this genome):
Step 1: Palmitoyl-CoA <=> trans-Hexadec-2-enoyl-CoA. Palmitoyl-CoA + FAD <=> trans-Hexadec-2-enoyl-CoA + FADH2 (R01279, EC 1.3.3.6, 1.3.8.7, 1.3.8.9). Catalysed by acyl-CoA oxidase: 6624763, 6624764, 6624765, Acox57D-d (6624773), ACOX1 (6626616), Acox3 (6628011), 6633995; acyl-CoA dehydrogenase: Mcad (6637008); very long chain acyl-CoA dehydrogenase: Acadvl (6623490).
Step 2: trans-Hexadec-2-enoyl-CoA <=> (S)-3-Hydroxyhexadecanoyl-CoA. (S)-3-Hydroxyhexadecanoyl-CoA <=> trans-Hexadec-2-enoyl-CoA + H2O (R04738, EC 4.2.1.17). Catalysed by enoyl-CoA hydratase: Echs1 (6625142); enoyl-CoA hydratase / long-chain 3-hydroxyacyl-CoA dehydrogenase: Mtpalpha (6634031).
Step 3: (S)-3-Hydroxyhexadecanoyl-CoA <=> 3-Oxopalmitoyl-CoA. (S)-3-Hydroxyhexadecanoyl-CoA + NAD+ <=> 3-Oxopalmitoyl-CoA + NADH + H+ (R04737, EC 1.1.1.211). Catalysed by enoyl-CoA hydratase / long-chain 3-hydroxyacyl-CoA dehydrogenase: Mtpalpha.
Step 4: 3-Oxopalmitoyl-CoA <=> Tetradecanoyl-CoA + Acetyl-CoA. Tetradecanoyl-CoA + Acetyl-CoA <=> CoA + 3-Oxopalmitoyl-CoA (R03991, EC 2.3.1.16). Catalysed by acetyl-CoA acyltransferase 2: yip2 (6629152); acetyl-CoA acyltransferase: Mtpbeta (116651109), 6625016.
Step 5: Tetradecanoyl-CoA <=> trans-Tetradec-2-enoyl-CoA. Tetradecanoyl-CoA + FAD <=> trans-Tetradec-2-enoyl-CoA + FADH2 (R03990, EC 1.3.3.6, 1.3.8.7, 1.3.8.9). Catalysed by acyl-CoA oxidase: 6624763, 6624764, 6624765, Acox57D-d, ACOX1, Acox3, 6633995; acyl-CoA dehydrogenase: Mcad; very long chain acyl-CoA dehydrogenase: Acadvl.
Step 6: trans-Tetradec-2-enoyl-CoA <=> (S)-3-Hydroxytetradecanoyl-CoA. (S)-3-Hydroxytetradecanoyl-CoA <=> trans-Tetradec-2-enoyl-CoA + H2O (R04740, EC 4.2.1.17). Catalysed by enoyl-CoA hydratase: Echs1; enoyl-CoA hydratase / long-chain 3-hydroxyacyl-CoA dehydrogenase: Mtpalpha.
Step 7: (S)-3-Hydroxytetradecanoyl-CoA <=> 3-Oxotetradecanoyl-CoA. (S)-3-Hydroxytetradecanoyl-CoA + NAD+ <=> 3-Oxotetradecanoyl-CoA + NADH (R04739, EC 1.1.1.211). Catalysed by enoyl-CoA hydratase / long-chain 3-hydroxyacyl-CoA dehydrogenase: Mtpalpha.
Step 8: 3-Oxotetradecanoyl-CoA <=> Lauroyl-CoA + Acetyl-CoA. Lauroyl-CoA + Acetyl-CoA <=> CoA + 3-Oxotetradecanoyl-CoA (R03858, EC 2.3.1.16). Catalysed by acetyl-CoA acyltransferase 2: yip2; acetyl-CoA acyltransferase: Mtpbeta, 6625016.
Step 9: Lauroyl-CoA <=> 2-trans-Dodecenoyl-CoA. Lauroyl-CoA + FAD <=> 2-trans-Dodecenoyl-CoA + FADH2 (R03857, EC 1.3.3.6, 1.3.8.7). Catalysed by acyl-CoA oxidase: 6624763, 6624764, 6624765, Acox57D-d, ACOX1, Acox3, 6633995; acyl-CoA dehydrogenase: Mcad.
Step 10: 2-trans-Dodecenoyl-CoA <=> (S)-3-Hydroxydodecanoyl-CoA. (S)-3-Hydroxydodecanoyl-CoA <=> 2-trans-Dodecenoyl-CoA + H2O (R04170, EC 4.2.1.17). Catalysed by enoyl-CoA hydratase: Echs1; enoyl-CoA hydratase / long-chain 3-hydroxyacyl-CoA dehydrogenase: Mtpalpha.
Step 11: (S)-3-Hydroxydodecanoyl-CoA <=> 3-Oxododecanoyl-CoA. (S)-3-Hydroxydodecanoyl-CoA + NAD+ <=> 3-Oxododecanoyl-CoA + NADH + H+ (R04741, EC 1.1.1.211). Catalysed by enoyl-CoA hydratase / long-chain 3-hydroxyacyl-CoA dehydrogenase: Mtpalpha.
Step 12: 3-Oxododecanoyl-CoA <=> Decanoyl-CoA + Acetyl-CoA. Decanoyl-CoA + Acetyl-CoA <=> CoA + 3-Oxododecanoyl-CoA (R04742, EC 2.3.1.16). Catalysed by acetyl-CoA acyltransferase 2: yip2; acetyl-CoA acyltransferase: Mtpbeta, 6625016.
Step 13: Decanoyl-CoA <=> trans-Dec-2-enoyl-CoA. Decanoyl-CoA + FAD <=> trans-Dec-2-enoyl-CoA + FADH2 (R04754, EC 1.3.3.6, 1.3.8.7). Catalysed by acyl-CoA oxidase: 6624763, 6624764, 6624765, Acox57D-d, ACOX1, Acox3, 6633995; acyl-CoA dehydrogenase: Mcad.
Step 14: trans-Dec-2-enoyl-CoA <=> (S)-Hydroxydecanoyl-CoA. (S)-Hydroxydecanoyl-CoA <=> trans-Dec-2-enoyl-CoA + H2O (R04744, EC 4.2.1.17). Catalysed by enoyl-CoA hydratase: Echs1; enoyl-CoA hydratase / long-chain 3-hydroxyacyl-CoA dehydrogenase: Mtpalpha.
Step 15: (S)-Hydroxydecanoyl-CoA <=> 3-Oxodecanoyl-CoA. (S)-Hydroxydecanoyl-CoA + NAD+ <=> 3-Oxodecanoyl-CoA + NADH + H+ (R04743, EC 1.1.1.211). Catalysed by enoyl-CoA hydratase / long-chain 3-hydroxyacyl-CoA dehydrogenase: Mtpalpha.
Step 16: 3-Oxodecanoyl-CoA <=> Octanoyl-CoA + Acetyl-CoA. Octanoyl-CoA + Acetyl-CoA <=> CoA + 3-Oxodecanoyl-CoA (R03778, EC 2.3.1.16). Catalysed by acetyl-CoA acyltransferase 2: yip2; acetyl-CoA acyltransferase: Mtpbeta, 6625016.
Step 17: Octanoyl-CoA <=> trans-Oct-2-enoyl-CoA. Octanoyl-CoA + FAD <=> trans-Oct-2-enoyl-CoA + FADH2 (R03777, EC 1.3.3.6, 1.3.8.7). Catalysed by acyl-CoA oxidase: 6624763, 6624764, 6624765, Acox57D-d, ACOX1, Acox3, 6633995; acyl-CoA dehydrogenase: Mcad.
Step 18: trans-Oct-2-enoyl-CoA <=> (S)-3-Hydroxyoctanoyl-CoA. (S)-3-Hydroxyoctanoyl-CoA <=> trans-Oct-2-enoyl-CoA + H2O (R04746, EC 4.2.1.17). Catalysed by enoyl-CoA hydratase: Echs1; enoyl-CoA hydratase / long-chain 3-hydroxyacyl-CoA dehydrogenase: Mtpalpha.
Step 19: (S)-3-Hydroxyoctanoyl-CoA <=> 3-Oxooctanoyl-CoA. (S)-3-Hydroxyoctanoyl-CoA + NAD+ <=> 3-Oxooctanoyl-CoA + NADH + H+ (R04745, EC 1.1.1.211). Catalysed by enoyl-CoA hydratase / long-chain 3-hydroxyacyl-CoA dehydrogenase: Mtpalpha.
Step 20: 3-Oxooctanoyl-CoA <=> Hexanoyl-CoA + Acetyl-CoA. Hexanoyl-CoA + Acetyl-CoA <=> CoA + 3-Oxooctanoyl-CoA (R04747, EC 2.3.1.16). Catalysed by acetyl-CoA acyltransferase 2: yip2; acetyl-CoA acyltransferase: Mtpbeta, 6625016.
Step 21: Hexanoyl-CoA <=> trans-Hex-2-enoyl-CoA. Hexanoyl-CoA + FAD <=> trans-Hex-2-enoyl-CoA + FADH2 (R04751, EC 1.3.3.6, 1.3.8.1, 1.3.8.5, 1.3.8.7). Catalysed by acyl-CoA oxidase: 6624763, 6624764, 6624765, Acox57D-d, ACOX1, Acox3, 6633995; butyryl-CoA dehydrogenase: 6632349, Arc42 (6632502); acyl-CoA dehydrogenase: Mcad; short-chain 2-methylacyl-CoA dehydrogenase: 6624036.
Step 22: trans-Hex-2-enoyl-CoA <=> (S)-Hydroxyhexanoyl-CoA. (S)-Hydroxyhexanoyl-CoA <=> trans-Hex-2-enoyl-CoA + H2O (R04749, EC 4.2.1.17). Catalysed by enoyl-CoA hydratase: Echs1; enoyl-CoA hydratase / long-chain 3-hydroxyacyl-CoA dehydrogenase: Mtpalpha.
Step 23: (S)-Hydroxyhexanoyl-CoA <=> 3-Oxohexanoyl-CoA. (S)-Hydroxyhexanoyl-CoA + NAD+ <=> 3-Oxohexanoyl-CoA + NADH + H+ (R04748, EC 1.1.1.211). Catalysed by enoyl-CoA hydratase / long-chain 3-hydroxyacyl-CoA dehydrogenase: Mtpalpha.
Step 24: 3-Oxohexanoyl-CoA <=> Butanoyl-CoA + Acetyl-CoA. Acetyl-CoA + Butanoyl-CoA <=> CoA + 3-Oxohexanoyl-CoA (R01177, EC 2.3.1.16, 2.3.1.9). Catalysed by acetyl-CoA C-acetyltransferase: Acat2 (6622759), Acat1 (6633569); acetyl-CoA acyltransferase 2: yip2; acetyl-CoA acyltransferase: Mtpbeta, 6625016.
Step 25: Butanoyl-CoA <=> Crotonoyl-CoA. Butanoyl-CoA + FAD <=> FADH2 + Crotonoyl-CoA (R01175, EC 1.3.3.6, 1.3.8.1, 1.3.8.7). Catalysed by acyl-CoA oxidase: 6624763, 6624764, 6624765, Acox57D-d, ACOX1, Acox3, 6633995; butyryl-CoA dehydrogenase: 6632349, Arc42; acyl-CoA dehydrogenase: Mcad; short-chain 2-methylacyl-CoA dehydrogenase: 6624036.
Step 26: Crotonoyl-CoA <=> (S)-3-Hydroxybutanoyl-CoA. (S)-3-Hydroxybutanoyl-CoA <=> Crotonoyl-CoA + H2O (R03026, EC 4.2.1.17). Catalysed by enoyl-CoA hydratase: Echs1; enoyl-CoA hydratase / long-chain 3-hydroxyacyl-CoA dehydrogenase: Mtpalpha.
Step 27: (S)-3-Hydroxybutanoyl-CoA <=> Acetoacetyl-CoA. Reaction R01975. No gene is listed for this step.
Step 28: Acetoacetyl-CoA <=> Acetyl-CoA. 2 Acetyl-CoA <=> CoA + Acetoacetyl-CoA (R00238, EC 2.3.1.16, 2.3.1.9). Catalysed by acetyl-CoA C-acetyltransferase: Acat2, Acat1; acetyl-CoA acyltransferase 2: yip2; acetyl-CoA acyltransferase: Mtpbeta, 6625016.

Fatty acid elongation in mitochondria (module M00085, complete in this genome):
Step 1: Acyl-CoA + Acetyl-CoA => 3-Oxoacyl-CoA. Acyl-CoA + Acetyl-CoA <=> CoA + 3-Oxoacyl-CoA (R00391, EC 2.3.1.16). Catalysed by acetyl-CoA acyltransferase 2: yip2; acetyl-CoA acyltransferase: Mtpbeta, 6625016.
Step 2: 3-Oxoacyl-CoA => (3S)-3-Hydroxyacyl-CoA. (3S)-3-Hydroxyacyl-CoA + NAD+ <=> 3-Oxoacyl-CoA + NADH + H+ (R01778, EC 1.1.1.211). Catalysed by enoyl-CoA hydratase / long-chain 3-hydroxyacyl-CoA dehydrogenase: Mtpalpha.
Step 3: (3S)-3-Hydroxyacyl-CoA => trans-2,3-Dehydroacyl-CoA. (3S)-3-Hydroxyacyl-CoA <=> trans-2,3-Dehydroacyl-CoA + H2O (R02685, EC 4.2.1.17). Catalysed by enoyl-CoA hydratase: Echs1; enoyl-CoA hydratase / long-chain 3-hydroxyacyl-CoA dehydrogenase: Mtpalpha.
Step 4: trans-2,3-Dehydroacyl-CoA => Acyl-CoA. Acyl-CoA + NADP+ <=> trans-2,3-Dehydroacyl-CoA + NADPH + H+ (R07162, EC 1.3.1.38). Catalysed by mitochondrial enoyl-[acyl-carrier protein] reductase / trans-2-enoyl-CoA reductase: 6625145.
Step 5: From the substrate of step 1: Butanoyl-CoA + Acetyl-CoA <=> 3-Oxohexanoyl-CoA. Reaction R01177 (Acat2, Acat1, yip2, Mtpbeta, 6625016), as in step 24 of module M00087.
Step 6: 3-Oxohexanoyl-CoA <=> (S)-Hydroxyhexanoyl-CoA. Reaction R04748 (Mtpalpha), as in step 23 of module M00087.
Step 7: (S)-Hydroxyhexanoyl-CoA <=> trans-Hex-2-enoyl-CoA. Reaction R04749 (Echs1, Mtpalpha), as in step 22 of module M00087.
Step 8: trans-Hex-2-enoyl-CoA <=> Hexanoyl-CoA. trans-Hex-2-enoyl-CoA + NADPH + H+ <=> Hexanoyl-CoA + NADP+ (R06985, EC 1.3.1.38). Catalysed by mitochondrial enoyl-[acyl-carrier protein] reductase / trans-2-enoyl-CoA reductase: 6625145.
Step 9: Hexanoyl-CoA + Acetyl-CoA <=> 3-Oxooctanoyl-CoA. Reaction R04747 (yip2, Mtpbeta, 6625016), as in step 20 of module M00087.
Step 10: 3-Oxooctanoyl-CoA <=> (S)-3-Hydroxyoctanoyl-CoA. Reaction R04745 (Mtpalpha), as in step 19 of module M00087.
Step 11: (S)-3-Hydroxyoctanoyl-CoA <=> trans-Oct-2-enoyl-CoA. Reaction R04746 (Echs1, Mtpalpha), as in step 18 of module M00087.
Step 12: trans-Oct-2-enoyl-CoA <=> Octanoyl-CoA. Octanoyl-CoA + NADP+ <=> trans-Oct-2-enoyl-CoA + NADPH + H+ (R03776, EC 1.3.1.38). Catalysed by mitochondrial enoyl-[acyl-carrier protein] reductase / trans-2-enoyl-CoA reductase: 6625145.
Step 13: Octanoyl-CoA + Acetyl-CoA <=> 3-Oxodecanoyl-CoA. Reaction R03778 (yip2, Mtpbeta, 6625016), as in step 16 of module M00087.
Step 14: 3-Oxodecanoyl-CoA <=> (S)-Hydroxydecanoyl-CoA. Reaction R04743 (Mtpalpha), as in step 15 of module M00087.
Step 15: (S)-Hydroxydecanoyl-CoA <=> trans-Dec-2-enoyl-CoA. Reaction R04744 (Echs1, Mtpalpha), as in step 14 of module M00087.
Step 16: trans-Dec-2-enoyl-CoA <=> Decanoyl-CoA. Decanoyl-CoA + NADP+ <=> trans-Dec-2-enoyl-CoA + NADPH + H+ (R04753, EC 1.3.1.38). Catalysed by mitochondrial enoyl-[acyl-carrier protein] reductase / trans-2-enoyl-CoA reductase: 6625145.
Step 17: Decanoyl-CoA + Acetyl-CoA <=> 3-Oxododecanoyl-CoA. Reaction R04742 (yip2, Mtpbeta, 6625016), as in step 12 of module M00087.
Step 18: 3-Oxododecanoyl-CoA <=> (S)-3-Hydroxydodecanoyl-CoA. Reaction R04741 (Mtpalpha), as in step 11 of module M00087.
Step 19: (S)-3-Hydroxydodecanoyl-CoA <=> 2-trans-Dodecenoyl-CoA. Reaction R04170 (Echs1, Mtpalpha), as in step 10 of module M00087.
Step 20: 2-trans-Dodecenoyl-CoA <=> Lauroyl-CoA. Lauroyl-CoA + NADP+ <=> 2-trans-Dodecenoyl-CoA + NADPH + H+ (R03856, EC 1.3.1.38). Catalysed by mitochondrial enoyl-[acyl-carrier protein] reductase / trans-2-enoyl-CoA reductase: 6625145.
Step 21: Lauroyl-CoA + Acetyl-CoA <=> 3-Oxotetradecanoyl-CoA. Reaction R03858 (yip2, Mtpbeta, 6625016), as in step 8 of module M00087.
Step 22: 3-Oxotetradecanoyl-CoA <=> (S)-3-Hydroxytetradecanoyl-CoA. Reaction R04739 (Mtpalpha), as in step 7 of module M00087.
Step 23: (S)-3-Hydroxytetradecanoyl-CoA <=> trans-Tetradec-2-enoyl-CoA. Reaction R04740 (Echs1, Mtpalpha), as in step 6 of module M00087.
Step 24: trans-Tetradec-2-enoyl-CoA <=> Tetradecanoyl-CoA. Tetradecanoyl-CoA + NADP+ <=> trans-Tetradec-2-enoyl-CoA + NADPH + H+ (R03989, EC 1.3.1.38). Catalysed by mitochondrial enoyl-[acyl-carrier protein] reductase / trans-2-enoyl-CoA reductase: 6625145.
Step 25: Tetradecanoyl-CoA + Acetyl-CoA <=> 3-Oxopalmitoyl-CoA. Reaction R03991 (yip2, Mtpbeta, 6625016), as in step 4 of module M00087.
Step 26: 3-Oxopalmitoyl-CoA <=> (S)-3-Hydroxyhexadecanoyl-CoA. Reaction R04737 (Mtpalpha), as in step 3 of module M00087.
Step 27: (S)-3-Hydroxyhexadecanoyl-CoA <=> trans-Hexadec-2-enoyl-CoA. Reaction R04738 (Echs1, Mtpalpha), as in step 2 of module M00087.
Step 28: trans-Hexadec-2-enoyl-CoA <=> Palmitoyl-CoA. Palmitoyl-CoA + NADP+ <=> trans-Hexadec-2-enoyl-CoA + NADPH + H+ (R01278, EC 1.3.1.38). Catalysed by mitochondrial enoyl-[acyl-carrier protein] reductase / trans-2-enoyl-CoA reductase: 6625145.

Citrate cycle (TCA cycle, Krebs cycle) (module M00009, complete in this genome):
Step 1: Acetyl-CoA + Oxaloacetate <=> Citrate. Citrate + CoA <=> Acetyl-CoA + H2O + Oxaloacetate (R00351, EC 2.3.3.1). Catalysed by citrate synthase: kdn (6633238).
Step 2: Citrate <=> Isocitrate. Citrate <=> cis-Aconitate + H2O (R01325, EC 4.2.1.3). Catalysed by aconitate hydratase: mAcon1 (6627470), Irp-1B (6629407), mAcon2 (6630322). Then: Isocitrate <=> cis-Aconitate + H2O (R01900, EC 4.2.1.3). Catalysed by aconitate hydratase: mAcon1, Irp-1B, mAcon2. Alternatively: Citrate <=> Isocitrate (R01324, EC 4.2.1.3). Catalysed by aconitate hydratase: mAcon1, Irp-1B, mAcon2.
Step 3: Isocitrate <=> 2-Oxoglutarate. Isocitrate + NADP+ <=> Oxalosuccinate + NADPH + H+ (R01899, EC 1.1.1.42). Catalysed by isocitrate dehydrogenase: Idh (6623482). Then: Oxalosuccinate <=> 2-Oxoglutarate + CO2 (R00268, EC 1.1.1.42). Catalysed by isocitrate dehydrogenase: Idh. Alternatively: Isocitrate + NADP+ <=> 2-Oxoglutarate + CO2 + NADPH + H+ (R00267, EC 1.1.1.42). Catalysed by isocitrate dehydrogenase: Idh. Alternatively: Isocitrate + NAD+ <=> 2-Oxoglutarate + CO2 + NADH + H+ (R00709, EC 1.1.1.41). Catalysed by isocitrate dehydrogenase (NAD+): 6623460, 6627213, Idh3b (6631084), Idh3g (6632982), Idh3a (6634673).
Step 4: 2-Oxoglutarate + Enzyme N6-(lipoyl)lysine => [Dihydrolipoyllysine-residue succinyltransferase] S-succinyldihydrolipoyllysine. 2-Oxoglutarate + Thiamin diphosphate <=> 3-Carboxy-1-hydroxypropyl-ThPP + CO2 (R00621, EC 1.2.4.2). Catalysed by 2-oxoglutarate dehydrogenase E1 component: Ogdh (6622753), 6624668. Then: 3-Carboxy-1-hydroxypropyl-ThPP + Enzyme N6-(lipoyl)lysine <=> [Dihydrolipoyllysine-residue succinyltransferase] S-succinyldihydrolipoyllysine + Thiamin diphosphate (R03316, EC 1.2.4.2). Catalysed by 2-oxoglutarate dehydrogenase E1 component: Ogdh, 6624668. Alternatively: 2-Oxoglutarate + Enzyme N6-(lipoyl)lysine <=> [Dihydrolipoyllysine-residue succinyltransferase] S-succinyldihydrolipoyllysine + CO2 (R01700, EC 1.2.4.2). Catalysed by 2-oxoglutarate dehydrogenase E1 component: Ogdh, 6624668.
Step 5: [Dihydrolipoyllysine-residue succinyltransferase] S-succinyldihydrolipoyllysine => Succinyl-CoA + Enzyme N6-(dihydrolipoyl)lysine. Succinyl-CoA + Enzyme N6-(dihydrolipoyl)lysine <=> CoA + [Dihydrolipoyllysine-residue succinyltransferase] S-succinyldihydrolipoyllysine (R02570, EC 2.3.1.61). Catalysed by 2-oxoglutarate dehydrogenase E2 component (dihydrolipoamide succinyltransferase): 6630414, 6630597.
Step 6: Enzyme N6-(dihydrolipoyl)lysine <=> Enzyme N6-(lipoyl)lysine. Enzyme N6-(dihydrolipoyl)lysine + NAD+ <=> Enzyme N6-(lipoyl)lysine + NADH + H+ (R07618, EC 1.8.1.4). Catalysed by dihydrolipoyl dehydrogenase: 6624439.
Step 7: Succinyl-CoA <=> Succinate. GTP + Succinate + CoA <=> GDP + Orthophosphate + Succinyl-CoA (R00432, EC 6.2.1.4). Catalysed by succinyl-CoA synthetase alpha subunit: Scsalpha1 (6624548); succinyl-CoA synthetase beta subunit: ScsbetaG (6623924), ScsbetaA (6630553). Alternatively: ITP + Succinate + CoA <=> IDP + Orthophosphate + Succinyl-CoA (R00727, EC 6.2.1.4). Catalysed by succinyl-CoA synthetase alpha subunit: Scsalpha1; succinyl-CoA synthetase beta subunit: ScsbetaG, ScsbetaA.
Step 8: Succinate <=> Fumarate. Quinone + Succinate <=> Hydroquinone + Fumarate (R02164, EC 1.3.5.1). Catalysed by succinate dehydrogenase (ubiquinone) flavoprotein subunit: SdhAL (6624467), SdhA (6625273); succinate dehydrogenase (ubiquinone) iron-sulfur subunit: SdhB (6625717); succinate dehydrogenase (ubiquinone) cytochrome b560 subunit: SdhC (6630263); succinate dehydrogenase (ubiquinone) membrane anchor subunit: SdhD (6630781).
Step 9: Fumarate <=> (S)-Malate. (S)-Malate <=> Fumarate + H2O (R01082, EC 4.2.1.2). Catalysed by fumarate hydratase, class II: 6623097, Fum1 (6633554), 6633555.
Step 10: (S)-Malate <=> Oxaloacetate. (S)-Malate + NAD+ <=> Oxaloacetate + NADH + H+ (R00342, EC 1.1.1.37). Catalysed by malate dehydrogenase: Mdh1 (6629059); malate dehydrogenase: Mdh2 (6630367).

Glycolysis (Embden-Meyerhof pathway), glucose => pyruvate (module M00001, complete in this genome):
Step 1: alpha-D-Glucose <=> alpha-D-Glucose 6-phosphate. ATP + alpha-D-Glucose <=> ADP + alpha-D-Glucose 6-phosphate (R01786, EC 2.7.1.1). Catalysed by hexokinase: 6630259, Hex-t1 (6630261), 6630262, Hex-A (6631573), Hex-C (6636475). Alternatively: alpha-D-Glucose + ADP <=> alpha-D-Glucose 6-phosphate + AMP (R09085, EC 2.7.1.147). Catalysed by ADP-dependent glucokinase: 6622989.
Step 2: alpha-D-Glucose 6-phosphate <=> D-Fructose 6-phosphate (R13199, EC 5.3.1.9). Catalysed by glucose-6-phosphate isomerase: Pgi (6626516).
Step 3: D-Fructose 6-phosphate <=> D-Fructose 1,6-bisphosphate. ATP + D-Fructose 6-phosphate <=> ADP + D-Fructose 1,6-bisphosphate (R00756, EC 2.7.1.11). Catalysed by 6-phosphofructokinase 1: Pfk (6626499).
Step 4: D-Fructose 1,6-bisphosphate <=> Glycerone phosphate + D-Glyceraldehyde 3-phosphate (R01068, EC 4.1.2.13). Catalysed by fructose-bisphosphate aldolase, class I: 6630016, Ald2 (6630256).
Step 5: Glycerone phosphate <=> D-Glyceraldehyde 3-phosphate. D-Glyceraldehyde 3-phosphate <=> Glycerone phosphate (R01015, EC 5.3.1.1). Catalysed by triosephosphate isomerase (TIM): Tpi (6633176).
Step 6: D-Glyceraldehyde 3-phosphate <=> 3-Phospho-D-glyceroyl phosphate. D-Glyceraldehyde 3-phosphate + Orthophosphate + NAD+ <=> 3-Phospho-D-glyceroyl phosphate + NADH + H+ (R01061, EC 1.2.1.12). Catalysed by glyceraldehyde 3-phosphate dehydrogenase (phosphorylating): 6625879, 6626702.
Step 7: 3-Phospho-D-glyceroyl phosphate <=> 3-Phospho-D-glycerate. ATP + 3-Phospho-D-glycerate <=> ADP + 3-Phospho-D-glyceroyl phosphate (R01512, EC 2.7.2.3). Catalysed by phosphoglycerate kinase: 6629120, 6629122.
Step 8: 3-Phospho-D-glycerate <=> 2-Phospho-D-glycerate. 2-Phospho-D-glycerate <=> 3-Phospho-D-glycerate (R01518, EC 5.4.2.11). Catalysed by 2,3-bisphosphoglycerate-dependent phosphoglycerate mutase: 6630069, Pglym87 (6632355), Pglym78 (6634953).
Step 9: 2-Phospho-D-glycerate <=> Phosphoenolpyruvate. 2-Phospho-D-glycerate <=> Phosphoenolpyruvate + H2O (R00658, EC 4.2.1.11). Catalysed by enolase 1/2/3: Eno (6627441).
Step 10: Phosphoenolpyruvate <=> Pyruvate. ATP + Pyruvate <=> ADP + Phosphoenolpyruvate (R00200, EC 2.7.1.40). Catalysed by pyruvate kinase: 116650229, 6622376, 6629941.

De novo purine biosynthesis, PRPP + glutamine => IMP (module M00048, complete in this genome):
Step 1: 5-Phospho-alpha-D-ribose 1-diphosphate + L-Glutamine <=> 5-Phosphoribosylamine. 5-Phosphoribosylamine + Diphosphate + L-Glutamate <=> L-Glutamine + 5-Phospho-alpha-D-ribose 1-diphosphate + H2O (R01072, EC 2.4.2.14). Catalysed by amidophosphoribosyltransferase: Prat2 (6623918), Prat (6629813).
Step 2: 5-Phosphoribosylamine <=> 5'-Phosphoribosylglycinamide. ATP + 5-Phosphoribosylamine + Glycine <=> ADP + Orthophosphate + 5'-Phosphoribosylglycinamide (R04144, EC 6.3.4.13). Catalysed by phosphoribosylamine--glycine ligase / phosphoribosylglycinamide formyltransferase / phosphoribosylformylglycinamidine cyclo-ligase: Gart (6627736).
Step 3: 5'-Phosphoribosylglycinamide <=> 5'-Phosphoribosyl-N-formylglycinamide. 10-Formyltetrahydrofolate + 5'-Phosphoribosylglycinamide <=> Tetrahydrofolate + 5'-Phosphoribosyl-N-formylglycinamide (R04325, EC 2.1.2.2). Catalysed by phosphoribosylamine--glycine ligase / phosphoribosylglycinamide formyltransferase / phosphoribosylformylglycinamidine cyclo-ligase: Gart.
Step 4: 5'-Phosphoribosyl-N-formylglycinamide <=> 2-(Formamido)-N1-(5'-phosphoribosyl)acetamidine. ATP + 5'-Phosphoribosyl-N-formylglycinamide + L-Glutamine + H2O <=> ADP + Orthophosphate + 2-(Formamido)-N1-(5'-phosphoribosyl)acetamidine + L-Glutamate (R04463, EC 6.3.5.3). Catalysed by phosphoribosylformylglycinamidine synthase: Pfas (6628179).
Step 5: 2-(Formamido)-N1-(5'-phosphoribosyl)acetamidine <=> Aminoimidazole ribotide. ATP + 2-(Formamido)-N1-(5'-phosphoribosyl)acetamidine <=> ADP + Orthophosphate + Aminoimidazole ribotide (R04208, EC 6.3.3.1). Catalysed by phosphoribosylamine--glycine ligase / phosphoribosylglycinamide formyltransferase / phosphoribosylformylglycinamidine cyclo-ligase: Gart.
Step 6: Aminoimidazole ribotide <=> 5-Carboxyamino-1-(5-phospho-D-ribosyl)imidazole. Reaction R07404. No gene is listed for this step.
Step 7: 5-Carboxyamino-1-(5-phospho-D-ribosyl)imidazole <=> 1-(5-Phospho-D-ribosyl)-5-amino-4-imidazolecarboxylate. Reaction R07405. No gene is listed for this step.
